Benzoate degradation in Clostridium fessum
Subsystem of 2126740.109 (emmamglass/ProbioticsAndWomensHealth), a genome-scale metabolic model of Clostridium fessum. It holds 7 reactions and 9 genes.
The model file names no subsystems; reactions are grouped by the subsystem or pathway that their identifiers have in BiGG, VMH, KEGG or MetaCyc, so a group may be only a fragment of its pathway.
The model names genes by KEGG entries, such as tpz:Tph_c23990. These are probably homologs, not this organism's own genes.

reaction | equation | compartment | EC | gene rule | PMID
4-Hydroxy-4-Methyl-2-Oxoglutarate Pyruvate-Lyase (Pyruvate-Forming) | Parapyruvate <-> 2 Pyruvate | cytosol | 4.1.3.17 | tpz:Tph_c23990 or btrm:SAMEA390648700638 or mes:Meso_1063 | -
4-Carboxy-4-Hydroxy-2-Oxoadipate Oxaloacetate-Lyase (Pyruvate-Forming) | 4-Carboxy-4-hydroxy-2-oxoadipate <-> Oxaloacetate + Pyruvate | cytosol | 4.1.3.17 | tpz:Tph_c23990 or btrm:SAMEA390648700638 or mes:Meso_1063 | -
(S)-3-Hydroxybutanoyl-CoA:NADP+ oxidoreductase | NADPH + H+ + Acetoacetyl-CoA <-> (S)-3-Hydroxybutyryl-CoA + NADP | cytosol | 1.1.1.157 | ful:C4N20_11785 | -
Glutaconyl Coenzyme A Decarboxylase | Glutaconyl-1-CoA + H+ -> Crotonyl-CoA + CO2 | cytosol | 4.1.1.70, 7.2.4.e | cso:CLS_16270 | -
4-Carboxymuconolactone carboxy-lyase | 4-Carboxymuconolactone + H+ -> 3-oxoadipate-enol-lactone + CO2 | cytosol | 4.1.1.44 | vbc:C5Q97_18630 | -
4-Carboxymethylbut-3-en-4-olide enol-lactonohydrolase | 3-oxoadipate-enol-lactone + H2O <-> 3-Oxoadipate + H+ | cytosol | 3.1.1.24 | pmat:BBI11_05290 or psyt:DSAG12_01232 | -
4-oxalocrotonate tautomerase | 2-Hydroxymuconate <-> 4-Oxalocrotonate | cytosol | 5.3.2.-, 5.3.2.6 | cpor:BED41_01195 | -